Cardiolipin Biosynthesis CL(16:0/18:0/22:5(7Z,10Z,13Z,16Z,19Z)/22:5(4Z,7Z,10Z,13Z,16Z)) (SMP0092613, PW093634)

Organism: Rattus norvegicus
Category: Metabolic

Reactions
1. NADH + Dihydroxyacetone phosphate + Hydrogen Ion => NAD + Glycerol 3-phosphate; catalysed by Glycerol-3-phosphate dehydrogenase [NAD(+)], cytoplasmic (Gpd1l)
2. Palmityl-CoA + Glycerol 3-phosphate => Coenzyme A + LPA(16:0/0:0); catalysed by Glycerol-3-phosphate acyltransferase 2, mitochondrial (Gpat2)
3. Stearoyl-CoA + LPA(16:0/0:0) => Coenzyme A + PA(16:0/18:0); catalysed by 1-acylglycerol-3-phosphate O-acyltransferase 1
4. Transport: PA(16:0/18:0) [Mitochondrial Outer Membrane] => PA(16:0/18:0) [Mitochondrial Inner Membrane]
5. Cytidine triphosphate + PA(16:0/18:0) => CDP-DG(16:0/18:0) + Pyrophosphate; catalysed by Phosphatidate cytidylyltransferase (Cds2); EC 2.7.7.41
6. CDP-DG(16:0/18:0) + Glycerol 3-phosphate => Cytidine monophosphate + PGP(16:0/18:0); catalysed by CDP-diacylglycerol--glycerol-3-phosphate 3-phosphatidyltransferase (Pgs1); EC 2.7.8.5
7. Water + PGP(16:0/18:0) => PG(16:0/18:0) + Phosphate; catalysed by Phosphatidylglycerophosphatase and protein-tyrosine phosphatase 1 (Ptpmt1)
8. PG(16:0/18:0) + CDP-DG(22:5(7Z,10Z,13Z,16Z,19Z)/22:5(4Z,7Z,10Z,13Z,16Z)) => Cytidine monophosphate + CL(16:0/18:0/22:5(7Z,10Z,13Z,16Z,19Z)/22:5(4Z,7Z,10Z,13Z,16Z)); catalysed by Cardiolipin synthase (CMP-forming) (Crls1)

Linked pathways
Glycolysis via Dihydroxyacetone phosphate

Proteins
Phosphatidate cytidylyltransferase (Cds2, G3V8W2); Phosphatidylglycerophosphatase and protein-tyrosine phosphatase 1 (Ptpmt1, G3V7B6); CDP-diacylglycerol--glycerol-3-phosphate 3-phosphatidyltransferase (Pgs1, D4A5W8); Cardiolipin synthase (CMP-forming) (Crls1, Q5U2V5); Glycerol-3-phosphate dehydrogenase [NAD(+)] (Gpd1l, D3ZAP9); Glycerol-3-phosphate acyltransferase 2, mitochondrial (Gpat2, D3ZI76); 1-acylglycerol-3-phosphate O-acyltransferase 1

Metabolites
CDP-DG(16:0/18:0); CDP-DG(22:5(7Z,10Z,13Z,16Z,19Z)/22:5(4Z,7Z,10Z,13Z,16Z)); CL(16:0/18:0/22:5(7Z,10Z,13Z,16Z,19Z)/22:5(4Z,7Z,10Z,13Z,16Z)); Coenzyme A; Cytidine monophosphate; Cytidine triphosphate; Dihydroxyacetone phosphate; Glycerol 3-phosphate; Hydrogen Ion; LPA(16:0/0:0); NAD; NADH; PA(16:0/18:0); PG(16:0/18:0); PGP(16:0/18:0); Palmityl-CoA; Phosphate; Pyrophosphate; Stearoyl-CoA; Water

Description
Cardiolipin (CL) is an important component of the inner mitochondrial membrane where it constitutes about 20% of the total lipid composition. It is essential for the optimal function of numerous enzymes that are involved in mitochondrial energy metabolism (Wikipedia). Cardiolipin biosynthesis occurs mainly in the mitochondria, but there also exists an alternative synthesis route for CDP-diacylglycerol that takes place in the endoplasmic reticulum. This second route may supplement this pathway. All membrane-localized enzymes are coloured dark green in the image. First, dihydroxyacetone phosphate (or glycerone phosphate) from glycolysis is used by the cytosolic enzyme glycerol-3-phosphate dehydrogenase [NAD(+)] to synthesize sn-glycerol 3-phosphate. Second, the mitochondrial outer membrane enzyme glycerol-3-phosphate acyltransferase esterifies an acyl-group to the sn-1 position of sn-glycerol 3-phosphate to form 1-acyl-sn-glycerol 3-phosphate (lysophosphatidic acid or LPA). Third, the enzyme 1-acyl-sn-glycerol-3-phosphate acyltransferase converts LPA into phosphatidic acid (PA or 1,2-diacyl-sn-glycerol 3-phosphate) by esterifying an acyl-group to the sn-2 position of the glycerol backbone. PA is then transferred to the inner mitochondrial membrane to continue cardiolipin synthesis. Fourth, magnesium-dependent phosphatidate cytidylyltransferase catalyzes the conversion of PA into CDP-diacylglycerol. Fifth, CDP-diacylglycerol--glycerol-3-phosphate 3-phosphatidyltransferase synthesizes phosphatidylglycerophosphate (PGP). Sixth, phosphatidylglycerophosphatase and protein-tyrosine phosphatase dephosphorylates PGP to form phosphatidylglycerol (PG). Last, cardiolipin synthase catalyzes the synthesis of cardiolipin by transferring a phosphatidyl group from a second CDP-diacylglycerol to PG. It requires a divalent metal cation cofactor.